A KEGG organism pathway
Organism: Geobacillus sp. 12AMOR1 (Prokaryotes > Bacteria > Bacilli > Geobacillus)
Genes are placed on KEGG's reference pathway by orthology. The organism may not use every step.

Reactions:
UDP-glucose <=> UDP-glucuronate. UDP-glucose + H2O + 2 NAD+ <=> UDP-glucuronate + 2 NADH + 2 H+ (R00286, EC 1.1.1.22). Catalysed by UDPglucose 6-dehydrogenase: ywqF_1 (GARCT_00815), ywqF_2 (GARCT_03271).
D-Xylulose <=> D-Xylulose 5-phosphate. ATP + D-Xylulose <=> ADP + D-Xylulose 5-phosphate (R01639, EC 2.7.1.17). Catalysed by xylulokinase: xylB_1 (GARCT_01883).
D-Glucose 1-phosphate => UDP-glucose. UTP + D-Glucose 1-phosphate <=> Diphosphate + UDP-glucose (R00289, EC 2.7.7.9). Catalysed by UTP--glucose-1-phosphate uridylyltransferase: gtaB_1 (GARCT_00816), gtaB_2 (GARCT_03215), gtaB_3 (GARCT_03286).
2,5-Dioxopentanoate => 2-Oxoglutarate. 2,5-Dioxopentanoate + NAD+ + H2O <=> 2-Oxoglutarate + NADH + H+ (R11768, EC 1.2.1.-). Catalysed by alpha-ketoglutaric semialdehyde dehydrogenase: aldHT (GARCT_00422).
D-Xylose <=> D-Xylulose (R01432, EC 5.3.1.5). Catalysed by xylose isomerase: xylA (GARCT_01884).
D-Ribulose 5-phosphate <=> D-Xylulose 5-phosphate (R01529, EC 5.1.3.1). Catalysed by ribulose-phosphate 3-epimerase: rpe (GARCT_01187).

The pathway described above: Pentose and glucuronate interconversions - Geobacillus sp. 12AMOR1
KEGG pathway gea00040
Class: Metabolism > Carbohydrate metabolism
